Organism: Bos taurus
Category: Metabolic
Propagated by homology from PW036150

Reactions among these elements
1. Dihydroxyacetone phosphate + NADH => Glycerol 3-phosphate + NAD; catalysed by Glycerol-3-phosphate dehydrogenase [NAD(+)], cytoplasmic (GPD1)
2. Dihomo-γ-Linolenoyl-CoA + Glycerol 3-phosphate => Coenzyme A + LysoPA(20:3(8Z,11Z,14Z)/0:0); catalysed by Glycerol-3-phosphate acyltransferase (GNPAT)
3. LysoPA(20:3(8Z,11Z,14Z)/0:0) + Tetracosanoyl-CoA   => Coenzyme A + PA(20:3(8Z,11Z,14Z)/24:0); catalysed by 1-Acyl-sn-glycerol-3-phosphate acyltransferase (AGPAT1)
4. PA(20:3(8Z,11Z,14Z)/24:0) + Water => DG(20:3(8Z,11Z,14Z)/24:0/0:0) + Phosphate; catalysed by Phosphatidate phosphatase
5. DG(20:3(8Z,11Z,14Z)/24:0/0:0) + Adrenoyl-CoA => TG(20:3(8Z,11Z,14Z)/24:0/22:4(7Z,10Z,13Z,16Z)) + Coenzyme A; catalysed by Diacylglycerol O-acyltransferase

Proteins
Glycerol-3-phosphate dehydrogenase [NAD(+)], cytoplasmic (GPD1, Q5EA88)

Metabolites
Adrenoyl-CoA; Coenzyme A; DG(20:3(8Z,11Z,14Z)/24:0/0:0); Dihomo-γ-Linolenoyl-CoA; Dihydroxyacetone phosphate; Glycerol 3-phosphate; Hydrogen Ion; LysoPA(20:3(8Z,11Z,14Z)/0:0); NAD; NADH; PA(20:3(8Z,11Z,14Z)/24:0); Phosphate; Tetracosanoyl-CoA  ; TG(20:3(8Z,11Z,14Z)/24:0/22:4(7Z,10Z,13Z,16Z)); Water

Summary
A triglyceride (TG, triacylglycerol, TAG, or triacylglyceride) is an ester derived from glycerol and three fatty acids. Triglycerides are the main constituents of body fat in humans and other animals, as well as vegetable fat. They are also present in the blood to enable the bidirectional transference of adipose fat and blood glucose from the liver, and are a major component of human skin oils. (Wikipedia) De novo biosynthesis of triglycerides is also known as the phosphatidic acid pathway, and it is mainly associated with the liver and adipose tissue. All membrane-localized enzymes are coloured dark green in the image. First, dihydroxyacetone phosphate (or glycerone phosphate) from glycolysis is used by the cytosolic enzyme glycerol-3-phosphate dehydrogenase [NAD(+)] to synthesize sn-glycerol 3-phosphate. Second, the mitochondrial outer membrane enzyme glycerol-3-phosphate acyltransferase esterifies an acyl-group to the sn-1 position of sn-glycerol 3-phosphate to form 1-acyl-sn-glycerol 3-phosphate (lysophosphatidic acid or LPA). The next three steps are localized to the endoplasmic reticulum membrane. The enzyme 1-acyl-sn-glycerol-3-phosphate acyltransferase converts LPA into phosphatidic acid (1,2-diacyl-sn-glycerol 3-phosphate) by esterifying an acyl-group to the sn-2 position of the glycerol backbone. Next, magnesium-dependent phosphatidate phosphatase catalyzes the conversion of phosphatidic acid into diacylglycerol. Last, the enzyme diacylglycerol O-acyltransferase synthesizes triacylglycerol from diacylglycerol and a fatty acyl-CoA.

Pathway: De Novo Triacylglycerol Biosynthesis TG(20:3(8Z,11Z,14Z)/24:0/22:4(7Z,10Z,13Z,16Z)) (PW162426)